Path2Models BMID000000141487: Glycerolipid metabolism
Organism: Beutenbergia cavernae (strain ATCC BAA-8 / DSM 12333 / NBRC 16432)
9 reactions and 17 genes.
The model assigns no subsystems; reactions are grouped by the KEGG pathway of their KEGG reaction, so a group may be only a fragment of its pathway. Arrows are two-way because the pipeline did not curate directions.

reaction | equation | compartment | EC | gene rule | PMID
MNXR2756_i: ATP:(R)-glycerate 3-phosphotransferase | H(+) + 3-phospho-D-glycerate + ADP <=> D-glycerate + ATP | intracellular | 2.7.1.31 | Bcav_1882 or Bcav_2863 or MetaCyc_GI1Z_1908_MONOMER or MetaCyc_GI1Z_2906_MONOMER | -
MNXR7806_i: acyl-CoA:1-acyl-sn-glycerol-3-phosphate 2-O-acyltransferase | a 1,2-diacylglycerol-3-phosphate + CoA <=> 1-acyl-sn-glycerol 3-phosphate + acyl-CoA | intracellular | 2.3.1.51 | Bcav_1904 or Bcav_2149 | -
MNXR6027_i: acyl-CoA:sn-glycerol-3-phosphate 1-O-acyltransferase | CoA + 1-acyl-sn-glycerol 3-phosphate <=> acyl-CoA + sn-glycerol 3-phosphate(2-) | intracellular | 2.3.1.15 | - | -
MNXR2771_i: ATP:glycerol 3-phosphotransferase | H(+) + sn-glycerol 3-phosphate(2-) + ADP <=> ATP + alditol | intracellular | 2.7.1.30 | Bcav_3291 or MetaCyc_GI1Z_3339_MONOMER | -
MNXR2452_i: sn-glycerol-3-phosphate phosphohydrolase | H2O + sn-glycerol 3-phosphate(2-) <=> alditol + phosphate | intracellular | 3.1.3.21 | Bcav_3291 | -
MNXR2755_i: glycerol:NAD+ 2-oxidoreductase | H(+) + NADH(2-) + glycerone <=> NAD(+) + alditol | intracellular | 1.1.1.1, 1.1.1.14, 1.1.1.287, 1.1.1.6, 1.1.99.22 | - | -
MNXR1537_i: ATP:glycerone phosphotransferase | H(+) + ADP + glycerone phosphate <=> ATP + glycerone | intracellular | 2.7.1.29 | Bcav_1547 or Bcav_2563 or MetaCyc_GI1Z_2600_MONOMER or MetaCyc_GI1Z_1567_MONOMER | -
MNXR36039_i: Digalactosyl-diacylglycerol galactohydrolase | 3-[alpha-D-galactosyl-(1->6)-beta-D-galactosyl]-1,2-diacyl-sn-glycerol + H2O <=> D-galactopyranose + 1,2-diacyl-3-beta-D-galactosyl-sn-glycerol | intracellular | 3.2.1.22 | Bcav_0943 or Bcav_2816 | -
MNXR1417_i: ATP:1,2-diacylglycerol 3-phosphotransferase | H(+) + a 1,2-diacylglycerol-3-phosphate + ADP <=> ATP + 1,2-diacyl-sn-glycerol | intracellular | 2.7.1.107 | MetaCyc_GI1Z_381_MONOMER or MetaCyc_GI1Z_2092_MONOMER or MetaCyc_GI1Z_2510_MONOMER | -